One subsystem of AGORA2 Bacillus atrophaeus 1942, a genome-scale metabolic model of Bacillus atrophaeus 1942, version 2.01: 4 reactions and 6 genes.

- Adenine + 5-Phospho-alpha-D-ribose 1-diphosphate => AMP + Diphosphate in the cytosol. Adenine Phosphoribosyltransferase (EC 2.4.2.7, 2.4.2.8), encoded by BATR1942_RS10930 or AAHT65_RS20765. Rhea 16612; KEGG R00190; MetaNetX MNXR95482.
- Guanine + 5-Phospho-alpha-D-ribose 1-diphosphate => GMP + Diphosphate in the cytosol. Guanine Phosphoribosyltransferase (EC 2.4.2.22, 2.4.2.7, 2.4.2.8), encoded by BATR1942_RS18225. Rhea 25427; KEGG R01229; MetaNetX MNXR100409.
- Hypoxanthine + 5-Phospho-alpha-D-ribose 1-diphosphate => IMP + Diphosphate in the cytosol. Hypoxanthine Phosphoribosyltransferase (Hypoxanthine) (EC 2.4.2.8), encoded by BATR1942_RS18225. Rhea 17976; KEGG R01132; MetaNetX MNXR100752.
- 5-Phospho-alpha-D-ribose 1-diphosphate + uracil => Diphosphate + UMP in the cytosol. uracil phosphoribosyltransferase (EC 2.4.2.9), encoded by (BATR1942_RS05330 or BATR1942_RS15720 or upp) and BATR1942_RS05330. KEGG R00966; MetaNetX MNXR105142.

Subsystem: Nucleotide salvage pathway